indole-3-acetate biosynthesis VI (bacteria) in an organism or community that the file does not name
Subsystem of bin_015 (David-Lee86/min-com-choc), a genome-scale metabolic model of an organism or community that the file does not name. It holds 3 reactions and 4 genes.

- L-tryptophan + 2-oxoglutarate <-> (indol-3-yl)pyruvate + L-glutamate in the cytosol. L-Tryptophan:2-oxoglutarate aminotransferase, encoded by (bin_015_contig11_50222_51055_+) or (bin_015_contig11_48816_50018_+) or (bin_015_contig11_51010_51225_+).
- H+ + (indol-3-yl)pyruvate -> CO2 + (indol-3-yl)acetaldehyde in the cytosol. Indol-3-yl-pyruvate carboxy-lyase, encoded by bin_015_contig24_10340_12112_+.
- (indol-3-yl)acetaldehyde + dioxygen + H2O -> H+ + (indol-3-yl)acetate + hydrogen peroxide in the cytosol. indole-3-acetaldehyde:oxygen oxidoreductase, no gene assigned.

Genes: bin_015_contig11_50222_51055_+, bin_015_contig11_48816_50018_+, bin_015_contig11_51010_51225_+, bin_015_contig24_10340_12112_+